carbon tetrachloride degradation II in an organism or community that the file does not name
Subsystem of Oscillatoria-nigro-viridis (paromita98/RECONSTRUCTION-OF-GENOME-SCALE-METABOLIC-MODEL), a genome-scale metabolic model of an organism or community that the file does not name. It holds 3 reactions and 1 gene.

- NADP + Formate => CO2 + NADPH in the cytosol. Formate:NADP+ oxidoreductase (EC 1.17.1.10), encoded by NC_019729_1_6791568_6789400.
- H+ + Acetyl-CoA + H4MPT => CoA + CO + 5-Methyl-H4MPT in the cytosol. carbon monoxide dehydrogenase/acetyl-CoA synthase (CODH/ACS) (EC 1.2.7.4), no gene assigned.
- H2O + CO + 2 Oxidizedferredoxin <=> 3 H+ + CO2 + 2 Reducedferredoxin in the cytosol. carbon-monoxide,water:ferredoxin oxidoreductase (EC 1.2.7.4), no gene assigned.